# Microbial metabolism in diverse environments - Myotis daubentonii (Daubenton's bat)
KEGG pathway mdt01120
Organism: Myotis daubentonii (Daubenton's bat) (Eukaryotes > Animals > Mammals > Chiroptera)
Genes are placed on KEGG's reference pathway by orthology. The organism may not use every step.
Class: Pathway map

Pentose phosphate pathway (Pentose phosphate cycle) (module M00004, complete in this genome):
(1) beta-D-Glucose 6-phosphate <=> D-Glucono-1,5-lactone 6-phosphate. beta-D-Glucose 6-phosphate + NADP+ <=> D-Glucono-1,5-lactone 6-phosphate + NADPH + H+ (R02736, EC 1.1.1.363, 1.1.1.49). Catalysed by glucose-6-phosphate 1-dehydrogenase: G6PD (132224108), 132238605. Alternatively: beta-D-Glucose 6-phosphate + NAD+ <=> D-Glucono-1,5-lactone 6-phosphate + NADH + H+ (R10907, EC 1.1.1.363). Catalysed by glucose-6-phosphate 1-dehydrogenase: G6PD, 132238605.
(2) D-Glucono-1,5-lactone 6-phosphate <=> 6-Phospho-D-gluconate. D-Glucono-1,5-lactone 6-phosphate + H2O <=> 6-Phospho-D-gluconate (R02035, EC 3.1.1.31). Catalysed by 6-phosphogluconolactonase: PGLS (132234833).
(3) 6-Phospho-D-gluconate <=> D-Ribulose 5-phosphate. 6-Phospho-D-gluconate + NADP+ <=> D-Ribulose 5-phosphate + CO2 + NADPH + H+ (R01528, EC 1.1.1.44). Catalysed by 6-phosphogluconate dehydrogenase: PGD (132231707). Alternatively: 6-Phospho-D-gluconate + NAD+ <=> D-Ribulose 5-phosphate + CO2 + NADH + H+ (R10221, EC 1.1.1.343). Catalysed by 6-phosphogluconate dehydrogenase: PGD.
(4) D-Ribulose 5-phosphate <=> D-Xylulose 5-phosphate (R01529, EC 5.1.3.1). Catalysed by ribulose-phosphate 3-epimerase: RPE (132238185).
(5) From the product of step 3: D-Ribulose 5-phosphate <=> D-Ribose 5-phosphate. D-Ribose 5-phosphate <=> D-Ribulose 5-phosphate (R01056, EC 5.3.1.6). Catalysed by ribose 5-phosphate isomerase A: RPIA (132230631).
(6) D-Ribose 5-phosphate + D-Xylulose 5-phosphate <=> Sedoheptulose 7-phosphate + D-Glyceraldehyde 3-phosphate. Sedoheptulose 7-phosphate + D-Glyceraldehyde 3-phosphate <=> D-Ribose 5-phosphate + D-Xylulose 5-phosphate (R01641, EC 2.2.1.1). Catalysed by transketolase: TKT (132215290), TKTL1 (132225215), TKTL2 (132234266).
(7) Sedoheptulose 7-phosphate + D-Glyceraldehyde 3-phosphate <=> D-Erythrose 4-phosphate + D-Fructose 6-phosphate (R08575, EC 2.2.1.2). Catalysed by transaldolase: TALDO1 (132241608).
(8) D-Erythrose 4-phosphate + D-Xylulose 5-phosphate <=> D-Fructose 6-phosphate + D-Glyceraldehyde 3-phosphate. D-Fructose 6-phosphate + D-Glyceraldehyde 3-phosphate <=> D-Erythrose 4-phosphate + D-Xylulose 5-phosphate (R01067, EC 2.2.1.1). Catalysed by transketolase: TKT, TKTL1, TKTL2.
(9) D-Fructose 6-phosphate <=> alpha-D-Glucose 6-phosphate. alpha-D-Glucose 6-phosphate <=> D-Fructose 6-phosphate (R13199, EC 5.3.1.9). Catalysed by glucose-6-phosphate isomerase: GPI (132217043).
(10) alpha-D-Glucose 6-phosphate <=> beta-D-Glucose 6-phosphate (R02739, EC 5.3.1.9). Catalysed by glucose-6-phosphate isomerase: GPI.

Reductive pentose phosphate cycle (Calvin cycle) (module M00165, partly present):
(1) CO2 + D-Ribulose 1,5-bisphosphate <=> 3-Phospho-D-glycerate. Reaction R00024. No gene is listed for this step.
(2) 3-Phospho-D-glycerate <=> 3-Phospho-D-glyceroyl phosphate. ATP + 3-Phospho-D-glycerate <=> ADP + 3-Phospho-D-glyceroyl phosphate (R01512, EC 2.7.2.3). Catalysed by phosphoglycerate kinase: PGK1 (132223349), 132232916, PGK2 (132236532).
(3) 3-Phospho-D-glyceroyl phosphate <=> D-Glyceraldehyde 3-phosphate. D-Glyceraldehyde 3-phosphate + Orthophosphate + NAD+ <=> 3-Phospho-D-glyceroyl phosphate + NADH + H+ (R01061, EC 1.2.1.12). Catalysed by glyceraldehyde 3-phosphate dehydrogenase (phosphorylating): GAPDH (132227191).
(4) D-Glyceraldehyde 3-phosphate <=> Glycerone phosphate (R01015, EC 5.3.1.1). Catalysed by triosephosphate isomerase (TIM): TPI1 (132227215).
(5) D-Glyceraldehyde 3-phosphate + Glycerone phosphate <=> D-Fructose 1,6-bisphosphate. D-Fructose 1,6-bisphosphate <=> Glycerone phosphate + D-Glyceraldehyde 3-phosphate (R01068, EC 4.1.2.13). Catalysed by fructose-bisphosphate aldolase, class I: ALDOB (132212217), ALDOC (132218309), ALDOA (132232778).
(6) D-Fructose 1,6-bisphosphate <=> D-Fructose 6-phosphate. D-Fructose 1,6-bisphosphate + H2O <=> D-Fructose 6-phosphate + Orthophosphate (R00762, EC 3.1.3.11). Catalysed by fructose-1,6-bisphosphatase I: FBP1 (132211821), FBP2 (132212723).
(7) D-Fructose 6-phosphate + D-Glyceraldehyde 3-phosphate <=> D-Erythrose 4-phosphate + D-Xylulose 5-phosphate. Reaction R01067 (TKT, TKTL1, TKTL2), as in step 8 of module M00004.
(8) D-Erythrose 4-phosphate + Glycerone phosphate <=> Sedoheptulose 1,7-bisphosphate. Sedoheptulose 1,7-bisphosphate <=> Glycerone phosphate + D-Erythrose 4-phosphate (R01829, EC 4.1.2.13). Catalysed by fructose-bisphosphate aldolase, class I: ALDOB, ALDOC, ALDOA.
(9) From the product of step 7: D-Erythrose 4-phosphate + D-Fructose 6-phosphate <=> Sedoheptulose 7-phosphate + D-Glyceraldehyde 3-phosphate. Reaction R08575 (TALDO1), as in step 7 of module M00004.
(10) From the product of step 8: Sedoheptulose 1,7-bisphosphate <=> Sedoheptulose 7-phosphate. Reaction R01845. No gene is listed for this step.
(11) Sedoheptulose 7-phosphate + D-Glyceraldehyde 3-phosphate <=> D-Ribose 5-phosphate + D-Xylulose 5-phosphate. Reaction R01641 (TKT, TKTL1, TKTL2), as in step 6 of module M00004.
(12) D-Ribose 5-phosphate <=> D-Ribulose 5-phosphate. Reaction R01056 (RPIA), as in step 5 of module M00004.
(13) From the product of step 11: D-Xylulose 5-phosphate <=> D-Ribulose 5-phosphate. Reaction R01529 (RPE), as in step 4 of module M00004.
(14) D-Ribulose 5-phosphate <=> D-Ribulose 1,5-bisphosphate. Reaction R01523. No gene is listed for this step.

Further reactions:
- Acetyl-CoA <=> Malonyl-CoA. ATP + Acetyl-CoA + HCO3- <=> ADP + Orthophosphate + Malonyl-CoA (R00742, EC 6.4.1.2). Catalysed by acetyl-CoA carboxylase / biotin carboxylase 2: ACACB (132221987); acetyl-CoA carboxylase / biotin carboxylase 1: ACACA (132218454).
- 3-Hydroxypropionyl-CoA <=> Propenoyl-CoA. 3-Hydroxypropionyl-CoA <=> Propenoyl-CoA + H2O (R03045, EC 4.2.1.17). Catalysed by enoyl-CoA hydratase: ECHS1 (132214415); enoyl-CoA hydratase / 3-hydroxyacyl-CoA dehydrogenase / 3,2-trans-enoyl-CoA isomerase: EHHADH (132230187); enoyl-CoA hydratase / long-chain 3-hydroxyacyl-CoA dehydrogenase: HADHA (132213575).
- Propanoyl-CoA <=> (S)-Methylmalonyl-CoA. ATP + Propanoyl-CoA + HCO3- <=> ADP + Orthophosphate + (S)-Methylmalonyl-CoA (R01859, EC 6.4.1.3). Catalysed by propionyl-CoA carboxylase alpha subunit: PCCA (132228514); propionyl-CoA carboxylase beta subunit: PCCB (132215533).
- (S)-Methylmalonyl-CoA <=> (R)-Methylmalonyl-CoA. (R)-Methylmalonyl-CoA <=> (S)-Methylmalonyl-CoA (R02765, EC 5.1.99.1). Catalysed by methylmalonyl-CoA/ethylmalonyl-CoA epimerase: MCEE (132222725).
- (R)-Methylmalonyl-CoA <=> Succinyl-CoA (R00833, EC 5.4.99.2). Catalysed by methylmalonyl-CoA mutase: MMUT (132237250).
- Succinate <=> Fumarate. Quinone + Succinate <=> Hydroquinone + Fumarate (R02164, EC 1.3.5.1). Catalysed by succinate dehydrogenase (ubiquinone) flavoprotein subunit: SDHA (132233619); succinate dehydrogenase (ubiquinone) iron-sulfur subunit: 132217291, SDHB (132231623); succinate dehydrogenase (ubiquinone) cytochrome b560 subunit: SDHC (132220732), 132225090; succinate dehydrogenase (ubiquinone) membrane anchor subunit: 132235245, SDHD (132240549).
- Fumarate <=> (S)-Malate. (S)-Malate <=> Fumarate + H2O (R01082, EC 4.2.1.2). Catalysed by fumarate hydratase, class II: FH (132222575).
- Crotonoyl-CoA <=> (S)-3-Hydroxybutanoyl-CoA. (S)-3-Hydroxybutanoyl-CoA <=> Crotonoyl-CoA + H2O (R03026, EC 4.2.1.17). Catalysed by enoyl-CoA hydratase: ECHS1; enoyl-CoA hydratase / 3-hydroxyacyl-CoA dehydrogenase / 3,2-trans-enoyl-CoA isomerase: EHHADH; enoyl-CoA hydratase / long-chain 3-hydroxyacyl-CoA dehydrogenase: HADHA.
- (S)-3-Hydroxybutanoyl-CoA <=> Acetoacetyl-CoA. (S)-3-Hydroxybutanoyl-CoA + NAD+ <=> Acetoacetyl-CoA + NADH + H+ (R01975, EC 1.1.1.35). Catalysed by 3-hydroxyacyl-CoA dehydrogenase: HADH (132214631); enoyl-CoA hydratase / 3-hydroxyacyl-CoA dehydrogenase / 3,2-trans-enoyl-CoA isomerase: EHHADH.
- Acetoacetyl-CoA <=> Acetyl-CoA. 2 Acetyl-CoA <=> CoA + Acetoacetyl-CoA (R00238, EC 2.3.1.9). Catalysed by acetyl-CoA C-acetyltransferase: ACAT2 (132236727), ACAT1 (132240591).
- Pyruvate <=> Oxaloacetate. ATP + Pyruvate + HCO3- <=> ADP + Orthophosphate + Oxaloacetate (R00344, EC 6.4.1.1). Catalysed by pyruvate carboxylase: PC (132241356).
- Oxaloacetate <=> (S)-Malate. (S)-Malate + NAD+ <=> Oxaloacetate + NADH + H+ (R00342, EC 1.1.1.37). Catalysed by malate dehydrogenase: MDH1 (132213309); malate dehydrogenase: MDH2 (132233209).
- 2-Oxoglutarate <=> Isocitrate. Isocitrate + NADP+ <=> 2-Oxoglutarate + CO2 + NADPH + H+ (R00267, EC 1.1.1.42). Catalysed by isocitrate dehydrogenase: IDH2 (132222825), IDH1 (132238176).
- Isocitrate <=> cis-Aconitate. Isocitrate <=> cis-Aconitate + H2O (R01900, EC 4.2.1.3). Catalysed by aconitate hydratase: ACO1 (132211840), ACO2 (132225811).
- cis-Aconitate <=> Citrate. Citrate <=> cis-Aconitate + H2O (R01325, EC 4.2.1.3). Catalysed by aconitate hydratase: ACO1, ACO2.
- Citrate <=> Acetyl-CoA. ATP + Citrate + CoA <=> ADP + Orthophosphate + Acetyl-CoA + Oxaloacetate (R00352, EC 2.3.3.8). Catalysed by ATP citrate (pro-S)-lyase: ACLY (132218633).
- (2S)-Ethylmalonyl-CoA <=> (2R)-Ethylmalonyl-CoA (R09979, EC 5.1.99.1). Catalysed by methylmalonyl-CoA/ethylmalonyl-CoA epimerase: MCEE.
- Oxaloacetate + Acetyl-CoA <=> Citrate. Citrate + CoA <=> Acetyl-CoA + H2O + Oxaloacetate (R00351, EC 2.3.3.1). Catalysed by citrate synthase: CS (132227759).
- Isocitrate <=> Oxalosuccinate. Isocitrate + NADP+ <=> Oxalosuccinate + NADPH + H+ (R01899, EC 1.1.1.42). Catalysed by isocitrate dehydrogenase: IDH2, IDH1.
- Oxalosuccinate <=> 2-Oxoglutarate. Oxalosuccinate <=> 2-Oxoglutarate + CO2 (R00268, EC 1.1.1.42). Catalysed by isocitrate dehydrogenase: IDH2, IDH1.
- 2-Oxoglutarate <=> L-Glutamate. L-Glutamate + NADP+ + H2O <=> 2-Oxoglutarate + Ammonia + NADPH + H+ (R00248, EC 1.4.1.3). Catalysed by glutamate dehydrogenase (NAD(P)+): GLUD1 (132214707).
- Glutaryl-CoA <=> Crotonoyl-CoA. Glutaryl-CoA + Electron-transferring flavoprotein <=> Crotonoyl-CoA + Reduced electron-transferring flavoprotein + CO2 (R02488, EC 1.3.8.6). Catalysed by glutaryl-CoA dehydrogenase: GCDH (132234925).
- L-2-Aminoadipate <=> 2-Oxoadipate. L-2-Aminoadipate + 2-Oxoglutarate <=> 2-Oxoadipate + L-Glutamate (R01939, EC 2.6.1.39). Catalysed by kynurenine/2-aminoadipate aminotransferase: AADAT (132235385).
- Glycine <=> L-Serine. 5,10-Methylenetetrahydrofolate + Glycine + H2O <=> Tetrahydrofolate + L-Serine (R00945, EC 2.1.2.1). Catalysed by glycine hydroxymethyltransferase: SHMT1 (132217928), SHMT2 (132227797).
- L-Serine <=> Hydroxypyruvate. L-Serine + Glyoxylate <=> Hydroxypyruvate + Glycine (R00588, EC 2.6.1.45). Catalysed by alanine-glyoxylate transaminase / serine-glyoxylate transaminase / serine-pyruvate transaminase: AGXT (132238434).
- Hydroxypyruvate <=> D-Glycerate. D-Glycerate + NAD+ <=> Hydroxypyruvate + NADH + H+ (R01388, EC 1.1.1.81). Catalysed by glyoxylate/hydroxypyruvate reductase: GRHPR (132212154).
- D-Glycerate <=> 2-Phospho-D-glycerate. D-Glycerate + ATP <=> 2-Phospho-D-glycerate + ADP (R08572, EC 2.7.1.165). Catalysed by glycerate 2-kinase: GLYCTK (132215323).
- 2-Phospho-D-glycerate <=> Phosphoenolpyruvate. 2-Phospho-D-glycerate <=> Phosphoenolpyruvate + H2O (R00658, EC 4.2.1.11). Catalysed by enolase 1/2/3: ENO3 (132218146), 132225863, ENO2 (132227223), ENO1 (132231722).
- 5-Carboxy-2-pentenoyl-CoA <=> (3S)-3-Hydroxyadipyl-CoA. 5-Carboxy-2-pentenoyl-CoA + H2O <=> (3S)-3-Hydroxyadipyl-CoA (R06942, EC 4.2.1.17). Catalysed by enoyl-CoA hydratase: ECHS1; enoyl-CoA hydratase / 3-hydroxyacyl-CoA dehydrogenase / 3,2-trans-enoyl-CoA isomerase: EHHADH; enoyl-CoA hydratase / long-chain 3-hydroxyacyl-CoA dehydrogenase: HADHA.
- (3S)-3-Hydroxyadipyl-CoA <=> 3-Oxoadipyl-CoA. (3S)-3-Hydroxyadipyl-CoA + NAD+ <=> 3-Oxoadipyl-CoA + NADH + H+ (R06941, EC 1.1.1.35). Catalysed by 3-hydroxyacyl-CoA dehydrogenase: HADH; enoyl-CoA hydratase / 3-hydroxyacyl-CoA dehydrogenase / 3,2-trans-enoyl-CoA isomerase: EHHADH.
- Oxaloacetate <=> L-Aspartate. L-Aspartate + 2-Oxoglutarate <=> Oxaloacetate + L-Glutamate (R00355, EC 2.6.1.1). Catalysed by aspartate aminotransferase, cytoplasmic: GOT1 (132214218), GOT1L1 (132226443); aspartate aminotransferase, mitochondrial: GOT2 (132217518).
- Pyruvate <=> L-Alanine. L-Alanine + 2-Oxoglutarate <=> Pyruvate + L-Glutamate (R00258, EC 2.6.1.2). Catalysed by alanine transaminase: GPT2 (132217623), GPT (132219865).
- Acetate <=> Acetyl-CoA. ATP + Acetate + CoA <=> AMP + Diphosphate + Acetyl-CoA (R00235, EC 6.2.1.1). Catalysed by acetyl-CoA synthetase: ACSS1 (132239282), ACSS2 (132239537).
- Formate + Tetrahydrofolate <=> 10-Formyltetrahydrofolate. Tetrahydrofolate + Formate + ATP <=> ADP + Orthophosphate + 10-Formyltetrahydrofolate (R00943, EC 6.3.4.3). Catalysed by methylenetetrahydrofolate dehydrogenase (NADP+) / methenyltetrahydrofolate cyclohydrolase / formyltetrahydrofolate synthetase: MTHFD1 (132233292).
- 10-Formyltetrahydrofolate <=> 5,10-Methenyltetrahydrofolate. 5,10-Methenyltetrahydrofolate + H2O <=> 10-Formyltetrahydrofolate + H+ (R01655, EC 3.5.4.9). Catalysed by methylenetetrahydrofolate dehydrogenase (NADP+) / methenyltetrahydrofolate cyclohydrolase / formyltetrahydrofolate synthetase: MTHFD1.
- 5,10-Methenyltetrahydrofolate <=> 5,10-Methylenetetrahydrofolate. 5,10-Methylenetetrahydrofolate + NADP+ <=> 5,10-Methenyltetrahydrofolate + NADPH (R01220, EC 1.5.1.5). Catalysed by methylenetetrahydrofolate dehydrogenase (NADP+) / methenyltetrahydrofolate cyclohydrolase / formyltetrahydrofolate synthetase: MTHFD1.
- (2R)-3-Sulfolactate <=> 3-Sulfopyruvate. (2R)-3-Sulfolactate + NAD+ <=> 3-Sulfopyruvate + NADH + H+ (R07136, EC 1.1.1.37). Catalysed by malate dehydrogenase: MDH1; malate dehydrogenase: MDH2.
- 3-Oxopropanoate <=> Acetyl-CoA. 3-Oxopropanoate + CoA + NAD+ <=> Acetyl-CoA + CO2 + NADH + H+ (R00705, EC 1.2.1.18, 1.2.1.27). Catalysed by malonate-semialdehyde dehydrogenase (acetylating) / methylmalonate-semialdehyde dehydrogenase: ALDH6A1 (132231475).
- 3-Oxopropanoate <=> Acetyl-CoA. 3-Oxopropanoate + CoA + NADP+ <=> Acetyl-CoA + CO2 + NADPH + H+ (R00706, EC 1.2.1.18). Catalysed by malonate-semialdehyde dehydrogenase (acetylating) / methylmalonate-semialdehyde dehydrogenase: ALDH6A1.
- Glycerone <=> Glycerone phosphate. ATP + Glycerone <=> ADP + Glycerone phosphate (R01011, EC 2.7.1.29). Catalysed by triose/dihydroxyacetone kinase / FAD-AMP lyase (cyclizing): TKFC (132241576).
- D-Fructose 6-phosphate <=> D-Fructose 1,6-bisphosphate. ATP + D-Fructose 6-phosphate <=> ADP + D-Fructose 1,6-bisphosphate (R00756, EC 2.7.1.11). Catalysed by 6-phosphofructokinase 1: PFKP (132215207), PFKM (132227507), PFKL (132229934).
- (S)-Malate <=> Pyruvate + CO2. (S)-Malate + NADP+ <=> Pyruvate + CO2 + NADPH + H+ (R00216, EC 1.1.1.40). Catalysed by malate dehydrogenase (oxaloacetate-decarboxylating)(NADP+): ME1 (132237115), ME3 (132240701).
- Sulfate <=> Adenylyl sulfate. ATP + Sulfate <=> Diphosphate + Adenylyl sulfate (R00529, EC 2.7.7.4). Catalysed by 3'-phosphoadenosine 5'-phosphosulfate synthase: 132225043.
- Adenylyl sulfate <=> 3'-Phosphoadenylyl sulfate. ATP + Adenylyl sulfate <=> ADP + 3'-Phosphoadenylyl sulfate (R00509, EC 2.7.1.25). Catalysed by 3'-phosphoadenosine 5'-phosphosulfate synthase: 132225043.
- Acetaldehyde <=> Acetate. Acetaldehyde + NAD+ + H2O <=> Acetate + NADH + H+ (R00710, EC 1.2.1.3). Catalysed by aldehyde dehydrogenase (NAD+): ALDH1B1 (132212167), ALDH16A1 (132216183), ALDH3A2 (132217947), ALDH2 (132221848); aldehyde dehydrogenase family 9 member A1: ALDH9A1 (132220656); aldehyde dehydrogenase family 7 member A1: ALDH7A1 (132233308).
- Acetaldehyde <=> Acetate. Acetaldehyde + NADP+ + H2O <=> Acetate + NADPH + H+ (R00711, EC 1.2.1.5). Catalysed by aldehyde dehydrogenase (NAD(P)+): ALDH3A1 (132217940), ALDH3B2 (132241317), ALDH3B1 (132241321).
- Ethylene oxide <=> Ethylene glycol. Ethylene oxide + H2O <=> Ethylene glycol (R05842, EC 3.3.2.10). Catalysed by soluble epoxide hydrolase / lipid-phosphate phosphatase: 132235327, 132235331.
- Glycolate <=> Glyoxylate. Glycolate + NADP+ <=> Glyoxylate + NADPH + H+ (R00465, EC 1.1.1.79). Catalysed by glyoxylate/hydroxypyruvate reductase: GRHPR.
- Glycolate <=> Glyoxylate. Glycolate + Oxygen <=> Glyoxylate + Hydrogen peroxide (R00475, EC 1.1.3.15). Catalysed by (S)-2-hydroxy-acid oxidase: HAO2 (132220683), HAO1 (132239364).
- Succinate <=> Succinyl-CoA. ITP + Succinate + CoA <=> IDP + Orthophosphate + Succinyl-CoA (R00727, EC 6.2.1.4). Catalysed by succinyl-CoA synthetase alpha subunit: SUCLG1 (132213147); succinyl-CoA synthetase beta subunit: SUCLG2 (132215216), SUCLA2 (132228304).
- Fumarate + Acetoacetate <=> 4-Fumarylacetoacetate. Acetoacetate + Fumarate <=> 4-Fumarylacetoacetate + H2O (R01364, EC 3.7.1.2). Catalysed by fumarylacetoacetase: FAH (132222969).
- Pyruvate <=> Phosphoenolpyruvate. ATP + Pyruvate <=> ADP + Phosphoenolpyruvate (R00200, EC 2.7.1.40). Catalysed by pyruvate kinase: PKM (132212429).
- Pyruvate <=> Acetyl-CoA. Pyruvate + CoA + NAD+ <=> Acetyl-CoA + CO2 + NADH + H+ (R00209, EC 1.2.1.104). Catalysed by pyruvate dehydrogenase E1 component subunit alpha: PDHA1 (132224485), PDHA2 (132227068); pyruvate dehydrogenase E1 component subunit beta: PDHB (132215247); dihydrolipoyl dehydrogenase: DLD (132243152); pyruvate dehydrogenase E2 component (dihydrolipoyllysine-residue acetyltransferase): DLAT (132240546).
- Succinate semialdehyde <=> Succinate. Succinate semialdehyde + NAD+ + H2O <=> Succinate + NADH + H+ (R00713, EC 1.2.1.24). Catalysed by succinate-semialdehyde dehydrogenase: ALDH5A1 (132220629).
- Oxaloacetate <=> Phosphoenolpyruvate. GTP + Oxaloacetate <=> GDP + Phosphoenolpyruvate + CO2 (R00431, EC 4.1.1.32). Catalysed by phosphoenolpyruvate carboxykinase (GTP): PCK1 (132239208), PCK2 (132240813).
- Oxaloacetate <=> Phosphoenolpyruvate. ITP + Oxaloacetate <=> IDP + Phosphoenolpyruvate + CO2 (R00726, EC 4.1.1.32). Catalysed by phosphoenolpyruvate carboxykinase (GTP): PCK1, PCK2.
- L-Glutamate <=> 2-Oxoglutarate. L-Glutamate + NAD+ + H2O <=> 2-Oxoglutarate + Ammonia + NADH + H+ (R00243, EC 1.4.1.3). Catalysed by glutamate dehydrogenase (NAD(P)+): GLUD1.
- 2-Oxoglutarate <=> Succinyl-CoA. 2-Oxoglutarate + CoA + NAD+ <=> Succinyl-CoA + CO2 + NADH + H+ (R08549, EC 1.2.1.105). Catalysed by 2-oxoglutarate dehydrogenase E1 component: OGDH (132211226), OGDHL (132214727); dihydrolipoyl dehydrogenase: DLD; 2-oxoglutarate dehydrogenase E2 component (dihydrolipoamide succinyltransferase): DLST (132231379), 132238506.
- L-Glutamate <=> 4-Aminobutanoate. L-Glutamate <=> 4-Aminobutanoate + CO2 (R00261, EC 4.1.1.15). Catalysed by glutamate decarboxylase: GAD2 (132214196), GAD1 (132238545).
- 4-Aminobutanoate <=> Succinate semialdehyde. 4-Aminobutanoate + 2-Oxoglutarate <=> Succinate semialdehyde + L-Glutamate (R01648, EC 2.6.1.19). Catalysed by 4-aminobutyrate aminotransferase / (S)-3-amino-2-methylpropionate transaminase: ABAT (132233066).
- L-Glutamate <=> L-Glutamyl-tRNA(Glu). tRNA(Glu) + L-Glutamate + ATP <=> L-Glutamyl-tRNA(Glu) + Diphosphate + AMP (R05578, EC 6.1.1.17). Catalysed by glutamyl-tRNA synthetase: EARS2 (132232661); bifunctional glutamyl/prolyl-tRNA synthetase: EPRS1 (132222462).
- 5-Aminolevulinate <=> Porphobilinogen. 2 5-Aminolevulinate <=> Porphobilinogen + 2 H2O (R00036, EC 4.2.1.24). Catalysed by porphobilinogen synthase: ALAD (132212280).
- Porphobilinogen <=> Hydroxymethylbilane. 4 Porphobilinogen + H2O <=> Hydroxymethylbilane + 4 Ammonia (R00084, EC 2.5.1.61). Catalysed by hydroxymethylbilane synthase: HMBS (132240471).
- Hydroxymethylbilane <=> Uroporphyrinogen III. Hydroxymethylbilane <=> Uroporphyrinogen III + H2O (R03165, EC 4.2.1.75). Catalysed by uroporphyrinogen-III synthase: UROS (132214452).
- Isocitrate <=> 2-Oxoglutarate. Isocitrate + NAD+ <=> 2-Oxoglutarate + CO2 + NADH + H+ (R00709, EC 1.1.1.41). Catalysed by isocitrate dehydrogenase (NAD+): IDH3A (132222916), IDH3G (132224916), 132235547, IDH3B (132239432).
- 3-Phospho-D-glycerate <=> 3-Phosphonooxypyruvate. 3-Phospho-D-glycerate + NAD+ <=> 3-Phosphonooxypyruvate + NADH + H+ (R01513, EC 1.1.1.95). Catalysed by D-3-phosphoglycerate dehydrogenase / 2-oxoglutarate reductase: PHGDH (132220902).
- L-Pipecolate <=> (S)-2,3,4,5-Tetrahydropyridine-2-carboxylate. L-Pipecolate + Oxygen <=> (S)-2,3,4,5-Tetrahydropyridine-2-carboxylate + Hydrogen peroxide (R02204, EC 1.5.3.7). Catalysed by sarcosine oxidase / L-pipecolate oxidase: PIPOX (132218291).
- L-2-Aminoadipate 6-semialdehyde <=> L-2-Aminoadipate. L-2-Aminoadipate 6-semialdehyde + NAD+ + H2O <=> L-2-Aminoadipate + NADH + H+ (R03102, EC 1.2.1.31). Catalysed by aldehyde dehydrogenase family 7 member A1: ALDH7A1.
- L-2-Aminoadipate 6-semialdehyde <=> L-2-Aminoadipate. L-2-Aminoadipate 6-semialdehyde + NADP+ + H2O <=> L-2-Aminoadipate + NADPH + H+ (R03103, EC 1.2.1.31). Catalysed by aldehyde dehydrogenase family 7 member A1: ALDH7A1.
- L-Serine <=> 5,10-Methylenetetrahydromethanopterin. L-Serine + 5,6,7,8-Tetrahydromethanopterin <=> 5,10-Methylenetetrahydromethanopterin + Glycine + H2O (R09099, EC 2.1.2.1). Catalysed by glycine hydroxymethyltransferase: SHMT1, SHMT2.
- 2-Phospho-D-glycerate <=> 3-Phospho-D-glycerate (R01518, EC 5.4.2.11). Catalysed by 2,3-bisphosphoglycerate-dependent phosphoglycerate mutase: PGAM2 (132211247), PGAM1 (132214195), 132240068; bisphosphoglycerate/phosphoglycerate mutase: BPGM (132242779).
- alpha-D-Glucose 6-phosphate <=> beta-D-Fructose 6-phosphate (R02740, EC 5.3.1.9). Catalysed by glucose-6-phosphate isomerase: GPI.
- Homogentisate <=> 4-Maleylacetoacetate. Homogentisate + Oxygen <=> 4-Maleylacetoacetate (R02519, EC 1.13.11.5). Catalysed by homogentisate 1,2-dioxygenase: HGD (132230367).
- 4-Maleylacetoacetate <=> 4-Fumarylacetoacetate (R03181, EC 5.2.1.2). Catalysed by maleylacetoacetate isomerase: GSTZ1 (132231049).
- 3-Fumarylpyruvate <=> Fumarate + Pyruvate. 3-Fumarylpyruvate + H2O <=> Fumarate + Pyruvate (R01085, EC 3.7.1.5). Catalysed by acylpyruvate hydrolase: 132223985, FAHD1 (132232914).
- Gentisate aldehyde <=> 2,5-Dihydroxybenzoate. 2,5-Dihydroxybenzoate + Hydrogen peroxide <=> Gentisate aldehyde + Oxygen + H2O (R02657, EC 1.2.3.1). Catalysed by aldehyde oxidase: 132238107.
- S-(Hydroxymethyl)glutathione <=> S-Formylglutathione. S-(Hydroxymethyl)glutathione + NAD+ <=> S-Formylglutathione + NADH + H+ (R06983, EC 1.1.1.284). Catalysed by S-(hydroxymethyl)glutathione dehydrogenase / alcohol dehydrogenase: 132215913.
- S-Formylglutathione <=> Formate. S-Formylglutathione + H2O <=> Formate + Glutathione (R00527, EC 3.1.2.12). Catalysed by S-formylglutathione hydrolase: ESD (132228295).
- 5-Methyltetrahydrofolate <=> 5,10-Methylenetetrahydrofolate. 5-Methyltetrahydrofolate + NADP+ <=> 5,10-Methylenetetrahydrofolate + NADPH + H+ (R01224, EC 1.5.1.53). Catalysed by methylenetetrahydrofolate reductase (NADPH): MTHFR (132231678).
- D-Gluconic acid <=> 6-Phospho-D-gluconate. ATP + D-Gluconic acid <=> ADP + 6-Phospho-D-gluconate (R01737, EC 2.7.1.12). Catalysed by gluconokinase: IDNK (132212027).
- Xanthine <=> Urate. Xanthine + NAD+ + H2O <=> Urate + NADH + H+ (R02103, EC 1.17.1.4). Catalysed by xanthine dehydrogenase/oxidase: XDH (132213499).
- Urate <=> 5-Hydroxyisourate. Urate + Oxygen + H2O <=> 5-Hydroxyisourate + Hydrogen peroxide (R02106, EC 1.7.3.3). Catalysed by urate oxidase: 132230903.
- 5-Hydroxyisourate <=> 5-Hydroxy-2-oxo-4-ureido-2,5-dihydro-1H-imidazole-5-carboxylate. 5-Hydroxyisourate + H2O <=> 5-Hydroxy-2-oxo-4-ureido-2,5-dihydro-1H-imidazole-5-carboxylate (R06601, EC 3.5.2.17). Catalysed by 5-hydroxyisourate hydrolase: 132217662.
- Allantoate <=> (S)-Ureidoglycolate + Urea. Allantoate + H2O <=> (S)-Ureidoglycolate + Urea (R02422, EC 3.5.3.4). Catalysed by allantoicase: ALLC (132213847).
- Ammonia <=> L-Glutamine. ATP + L-Glutamate + Ammonia <=> ADP + Orthophosphate + L-Glutamine (R00253, EC 6.3.1.2). Catalysed by glutamine synthetase: GLUL (132220470).
- 1,3,7-Trimethyluric acid <=> 3,6,8-Trimethylallantoin. 1,3,7-Trimethyluric acid + Oxygen + 2 H2O <=> 3,6,8-Trimethylallantoin + CO2 + Hydrogen peroxide (R07981, EC 1.7.3.3). Catalysed by urate oxidase: 132230903.
- 3'-Phosphoadenylyl sulfate <=> Adenylyl sulfate. 3'-Phosphoadenylyl sulfate + H2O <=> Adenylyl sulfate + Orthophosphate (R00508, EC 3.1.3.7). Catalysed by 3'(2'), 5'-bisphosphate nucleotidase: BPNT1 (132222612); Golgi-resident PAP phosphatase: BPNT2 (132220174).
- Sulfite <=> Sulfate. Sulfite + Oxygen + H2O <=> Sulfate + Hydrogen peroxide (R00533, EC 1.8.3.1). Catalysed by sulfite oxidase: SUOX (132227737).
- Hydrogen sulfide <=> S-Sulfanylglutathione. Hydrogen sulfide + Glutathione + Quinone <=> S-Sulfanylglutathione + Hydroquinone (R11929, EC 1.8.5.8). Catalysed by eukaryotic sulfide quinone oxidoreductase: SQOR (132237678).
- S-Sulfanylglutathione <=> Sulfite. S-Sulfanylglutathione + Oxygen + H2O <=> Glutathione + Sulfite (R08678, EC 1.13.11.18). Catalysed by sulfur dioxygenase: ETHE1 (132216791).
- Methanethiol <=> Hydrogen sulfide. Methanethiol + Oxygen + H2O <=> Hydrogen sulfide + Formaldehyde + Hydrogen peroxide (R01851, EC 1.8.3.4). Catalysed by methanethiol oxidase: SELENBP1 (132221348).
- Thiosulfate <=> Sulfite. Thiosulfate + Cyanide ion <=> Sulfite + Thiocyanate (R01931, EC 2.8.1.1). Catalysed by thiosulfate/3-mercaptopyruvate sulfurtransferase: TST (132227013), MPST (132227014).
- Carbamoyl phosphate <=> Ammonia + CO2. 2 ATP + Ammonia + CO2 + H2O <=> 2 ADP + Orthophosphate + Carbamoyl phosphate (R00149, EC 6.3.4.16). Catalysed by carbamoyl-phosphate synthase (ammonia): CPS1 (132238193).
- D-Glucose 1-phosphate <=> UDP-glucose. UTP + D-Glucose 1-phosphate <=> Diphosphate + UDP-glucose (R00289, EC 2.7.7.9). Catalysed by UTP--glucose-1-phosphate uridylyltransferase: UGP2 (132213306).
- UDP-glucose <=> UDP-glucuronate. UDP-glucose + H2O + 2 NAD+ <=> UDP-glucuronate + 2 NADH + 2 H+ (R00286, EC 1.1.1.22). Catalysed by UDPglucose 6-dehydrogenase: UGDH (132220177).
- O-Phospho-L-serine <=> L-Serine. O-Phospho-L-serine + H2O <=> L-Serine + Orthophosphate (R00582, EC 3.1.3.3). Catalysed by phosphoserine phosphatase: PSPH (132233142).
- Ethanol <=> Acetaldehyde. Ethanol + NADP+ <=> Acetaldehyde + NADPH + H+ (R00746, EC 1.1.1.2). Catalysed by alcohol dehydrogenase (NADP+): AKR1A1 (132231226).
- Ethanol <=> Acetaldehyde. Ethanol + NAD+ <=> Acetaldehyde + NADH + H+ (R00754, EC 1.1.1.1). Catalysed by S-(hydroxymethyl)glutathione dehydrogenase / alcohol dehydrogenase: 132215913.
- D-Fructose <=> D-Fructose 1-phosphate. ATP + D-Fructose <=> ADP + D-Fructose 1-phosphate (R00866, EC 2.7.1.3). Catalysed by ketohexokinase: KHK (132213554).
- D-Fructose 1-phosphate <=> Glycerone phosphate. D-Fructose 1-phosphate <=> Glycerone phosphate + D-Glyceraldehyde (R02568, EC 4.1.2.13). Catalysed by fructose-bisphosphate aldolase, class I: ALDOB, ALDOC, ALDOA.
- alpha-D-Glucose <=> beta-D-Glucose (R01602, EC 5.1.3.3). Catalysed by aldose 1-epimerase: GALM (132213458).
- D-Glucono-1,5-lactone <=> D-Gluconic acid. D-Glucono-1,5-lactone + H2O <=> D-Gluconic acid (R01519, EC 3.1.1.17). Catalysed by gluconolactonase: RGN (132223852).
- beta-D-Glucose <=> beta-D-Glucose 6-phosphate. ATP + beta-D-Glucose <=> ADP + beta-D-Glucose 6-phosphate (R01600, EC 2.7.1.1, 2.7.1.2). Catalysed by hexokinase: HK2 (132213166), HK1 (132214882), HKDC1 (132214883), HK3 (132235583); glucokinase: GCK (132211242).
- beta-D-Glucose <=> beta-D-Glucose 6-phosphate. beta-D-Glucose + ADP <=> beta-D-Glucose 6-phosphate + AMP (R09086, EC 2.7.1.147). Catalysed by ADP-dependent glucokinase: ADPGK (132212354).
- alpha-D-Glucose <=> alpha-D-Glucose 6-phosphate. ATP + alpha-D-Glucose <=> ADP + alpha-D-Glucose 6-phosphate (R01786, EC 2.7.1.1, 2.7.1.2). Catalysed by hexokinase: HK2, HK1, HKDC1, HK3; glucokinase: GCK.
- alpha-D-Glucose <=> alpha-D-Glucose 6-phosphate. alpha-D-Glucose + ADP <=> alpha-D-Glucose 6-phosphate + AMP (R09085, EC 2.7.1.147). Catalysed by ADP-dependent glucokinase: ADPGK.
- D-Glucose 1-phosphate <=> alpha-D-Glucose 6-phosphate (R00959, EC 5.4.2.2). Catalysed by phosphoglucomutase: PGM1 (132230986); phosphoglucomutase / phosphopentomutase: PGM2 (132220411).
- Butanoyl-CoA <=> Crotonoyl-CoA. Butanoyl-CoA + FAD <=> FADH2 + Crotonoyl-CoA (R01175, EC 1.3.8.1). Catalysed by butyryl-CoA dehydrogenase: ACADS (132222197).
- Benzoyl phosphate <=> Benzoate. Benzoyl phosphate + H2O <=> Benzoate + Orthophosphate (R01421, EC 3.6.1.7). Catalysed by acylphosphatase: 132229267.
- Pyridoxal <=> 4-Pyridoxate. Pyridoxal + Oxygen + H2O <=> 4-Pyridoxate + Hydrogen peroxide (R01709, EC 1.2.3.1). Catalysed by aldehyde oxidase: 132238107.
- Pyridoxamine <=> Pyridoxal. Pyridoxamine + H2O + Oxygen <=> Pyridoxal + Ammonia + Hydrogen peroxide (R01710, EC 1.4.3.5). Catalysed by pyridoxamine 5'-phosphate oxidase: PNPO (132218897).
- Pyridoxine <=> Pyridoxal. Pyridoxine + Oxygen <=> Pyridoxal + Hydrogen peroxide (R01711, EC 1.4.3.5). Catalysed by pyridoxamine 5'-phosphate oxidase: PNPO.
- (S)-Lactate <=> Pyruvate. (S)-Lactate + NAD+ <=> Pyruvate + NADH + H+ (R00703, EC 1.1.1.27). Catalysed by L-lactate dehydrogenase: LDHB (132227366), LDHA (132241040).
- epsilon-Caprolactone <=> 6-Hydroxyhexanoic acid. epsilon-Caprolactone + H2O <=> 6-Hydroxyhexanoic acid (R03751, EC 3.1.1.17). Catalysed by gluconolactonase: RGN.
- 6-Hydroxyhexanoic acid <=> Adipate semialdehyde. 6-Hydroxyhexanoic acid + NADP+ <=> Adipate semialdehyde + NADPH + H+ (R05231, EC 1.1.1.2). Catalysed by alcohol dehydrogenase (NADP+): AKR1A1.
- 3-Hydroxy-3-(4-methylpent-3-en-1-yl)glutaryl-CoA <=> 7-Methyl-3-oxo-6-octenoyl-CoA. 3-Hydroxy-3-(4-methylpent-3-en-1-yl)glutaryl-CoA <=> 7-Methyl-3-oxo-6-octenoyl-CoA + Acetate (R08090, EC 4.1.3.4). Catalysed by hydroxymethylglutaryl-CoA lyase: HMGCL (132231535), HMGCLL1 (132237200).
- 3-Hydroxy-5-methylhex-4-enoyl-CoA <=> 5-Methyl-3-oxo-4-hexenoyl-CoA. 3-Hydroxy-5-methylhex-4-enoyl-CoA + NAD+ <=> 5-Methyl-3-oxo-4-hexenoyl-CoA + NADH + H+ (R08094, EC 1.1.1.35). Catalysed by 3-hydroxyacyl-CoA dehydrogenase: HADH.
- Protoanemonin <=> cis-Acetylacrylate. Protoanemonin + H2O <=> cis-Acetylacrylate (R05510, EC 3.1.1.45). Catalysed by carboxymethylenebutenolidase: CMBL (132233687).
- cis-4-Carboxymethylenebut-2-en-4-olide <=> 2-Maleylacetate. cis-4-Carboxymethylenebut-2-en-4-olide + H2O <=> 2-Maleylacetate (R03893, EC 3.1.1.45). Catalysed by carboxymethylenebutenolidase: CMBL.
- Chloroacetaldehyde <=> Chloroacetic acid. Chloroacetaldehyde + NAD+ + H2O <=> Chloroacetic acid + NADH + H+ (R05286, EC 1.2.1.3). Catalysed by aldehyde dehydrogenase (NAD+): ALDH1B1, ALDH16A1, ALDH3A2, ALDH2.
- trans-3-Chloro-2-propene-1-ol <=> trans-3-Chloroallyl aldehyde. trans-3-Chloro-2-propene-1-ol + NAD+ <=> trans-3-Chloroallyl aldehyde + NADH + H+ (R05233, EC 1.1.1.1). Catalysed by S-(hydroxymethyl)glutathione dehydrogenase / alcohol dehydrogenase: 132215913.
- trans-3-Chloroallyl aldehyde <=> trans-3-Chloroacrylic acid. trans-3-Chloroallyl aldehyde + H2O <=> trans-3-Chloroacrylic acid + 2 H+ (R05237, EC 1.2.1.3). Catalysed by aldehyde dehydrogenase (NAD+): ALDH1B1, ALDH16A1, ALDH3A2, ALDH2.
- cis-3-Chloro-2-propene-1-ol <=> cis-3-Chloroallyl aldehyde. cis-3-Chloro-2-propene-1-ol + NAD+ <=> cis-3-Chloroallyl aldehyde + NADH + H+ (R05234, EC 1.1.1.1). Catalysed by S-(hydroxymethyl)glutathione dehydrogenase / alcohol dehydrogenase: 132215913.
- cis-3-Chloroallyl aldehyde <=> cis-3-Chloroacrylic acid. cis-3-Chloroallyl aldehyde + H2O <=> cis-3-Chloroacrylic acid + 2 H+ (R05238, EC 1.2.1.3). Catalysed by aldehyde dehydrogenase (NAD+): ALDH1B1, ALDH16A1, ALDH3A2, ALDH2.
- Phenylacetaldehyde <=> Phenylacetic acid. Phenylacetaldehyde + NAD+ + H2O <=> Phenylacetic acid + NADH + H+ (R02536, EC 1.2.1.5). Catalysed by aldehyde dehydrogenase (NAD(P)+): ALDH3A1, ALDH3B2, ALDH3B1.
- Phenylacetaldehyde <=> Phenylacetic acid. Phenylacetaldehyde + NADP+ + H2O <=> Phenylacetic acid + NADPH + H+ (R02537, EC 1.2.1.5). Catalysed by aldehyde dehydrogenase (NAD(P)+): ALDH3A1, ALDH3B2, ALDH3B1.
- cis-2-Chloro-4-carboxymethylenebut-2-en-1,4-olide <=> 2-Chloromaleylacetate. cis-2-Chloro-4-carboxymethylenebut-2-en-1,4-olide + H2O <=> 2-Chloromaleylacetate (R05511, EC 3.1.1.45). Catalysed by carboxymethylenebutenolidase: CMBL.
- trans-4-Carboxymethylenebut-2-en-4-olide <=> 2-Maleylacetate. trans-4-Carboxymethylenebut-2-en-4-olide + H2O <=> 2-Maleylacetate (R06838, EC 3.1.1.45). Catalysed by carboxymethylenebutenolidase: CMBL.
- 2,5-Dichloro-carboxymethylenebut-2-en-4-olide <=> 2,5-Dichloro-4-oxohex-2-enedioate. 2,5-Dichloro-carboxymethylenebut-2-en-4-olide + H2O <=> 2,5-Dichloro-4-oxohex-2-enedioate (R06835, EC 3.1.1.45). Catalysed by carboxymethylenebutenolidase: CMBL.
- 1-Hydroxymethylnaphthalene <=> 1-Naphthaldehyde. 1-Hydroxymethylnaphthalene + NAD+ <=> 1-Naphthaldehyde + NADH + H+ (R06917, EC 1.1.1.1). Catalysed by S-(hydroxymethyl)glutathione dehydrogenase / alcohol dehydrogenase: 132215913.
- (2-Naphthyl)methanol <=> 2-Naphthaldehyde. (2-Naphthyl)methanol + NAD+ <=> 2-Naphthaldehyde + NADH + H+ (R06927, EC 1.1.1.1). Catalysed by S-(hydroxymethyl)glutathione dehydrogenase / alcohol dehydrogenase: 132215913.
- 5-Fluoromuconolactone <=> 2-Maleylacetate. 5-Fluoromuconolactone + H2O <=> 2-Maleylacetate + Hydrofluoric acid (R08120, EC 3.1.1.45). Catalysed by carboxymethylenebutenolidase: CMBL.
- 4-Fluoromuconolactone <=> 2-Maleylacetate. 4-Fluoromuconolactone + H2O <=> 2-Maleylacetate + Hydrofluoric acid (R08121, EC 3.1.1.45). Catalysed by carboxymethylenebutenolidase: CMBL.
- L-Fuconate <=> 2-Dehydro-3-deoxy-L-fuconate. L-Fuconate <=> 2-Dehydro-3-deoxy-L-fuconate + H2O (R03688, EC 4.2.1.68). Catalysed by L-fuconate dehydratase: ENOSF1 (132239069).
- 2,3,5-Trichlorodienelactone <=> 2,3,5-Trichloromaleylacetate. 2,3,5-Trichlorodienelactone + H2O <=> 2,3,5-Trichloromaleylacetate (R09136, EC 3.1.1.45). Catalysed by carboxymethylenebutenolidase: CMBL.
- 3-Chloro-2-methyldienelactone <=> 3-Chloro-2-methylmaleylacetate. 3-Chloro-2-methyldienelactone + H2O <=> 3-Chloro-2-methylmaleylacetate (R09220, EC 3.1.1.45). Catalysed by carboxymethylenebutenolidase: CMBL.
- 2-Chloro-5-methyl-cis-dienelactone <=> 2-Chloro-5-methylmaleylacetate. 2-Chloro-5-methyl-cis-dienelactone + H2O <=> 2-Chloro-5-methylmaleylacetate (R09222, EC 3.1.1.45). Catalysed by carboxymethylenebutenolidase: CMBL.

Other genes on the map:
- AMACR (132233772): alpha-methylacyl-CoA racemase [K01796; EC 5.1.99.4]
- 132236653: alpha-methylacyl-CoA racemase [K01796; EC 5.1.99.4]
- FUOM (132214416): L-fucose mutarotase [K02431; EC 5.1.3.29]
- PDHX (132241266): dihydrolipoamide dehydrogenase-binding protein of pyruvate dehydrogenase complex [K13997]

Modules complete in this genome:
- Pentose phosphate pathway (Pentose phosphate cycle) (M00004)
- Pentose phosphate pathway, oxidative phase, glucose-6P => ribulose-5P (M00006)
- Pentose phosphate pathway, non-oxidative phase, fructose-6P => ribose-5P (M00007)
